# Cardiolipin Biosynthesis CL(a-13:0/i-14:0/a-25:0/a-21:0) (SMP0045992, PW046898)

Organism: Homo sapiens
Category: Disease

## Description
Cardiolipin (CL) is an important component of the inner mitochondrial membrane where it constitutes about 20% of the total lipid composition. It is essential for the optimal function of numerous enzymes that are involved in mitochondrial energy metabolism. (Wikipedia) Cardiolipin biosynthesis occurs mainly in the mitochondria, but there also exists an alternative synthesis route for CDP-diacylglycerol that takes place in the endoplasmic reticulum. This second route may supplement this pathway. All membrane-localized enzymes are coloured dark green in the image. First, dihydroxyacetone phosphate (or glycerone phosphate) from glycolysis is used by the cytosolic enzyme glycerol-3-phosphate dehydrogenase [NAD(+)] to synthesize sn-glycerol 3-phosphate. Second, the mitochondrial outer membrane enzyme glycerol-3-phosphate acyltransferase esterifies an acyl-group to the sn-1 position of sn-glycerol 3-phosphate to form 1-acyl-sn-glycerol 3-phosphate (lysophosphatidic acid or LPA). Third, the enzyme 1-acyl-sn-glycerol-3-phosphate acyltransferase converts LPA into phosphatidic acid (PA or 1,2-diacyl-sn-glycerol 3-phosphate) by esterifying an acyl-group to the sn-2 position of the glycerol backbone. PA is then transferred to the inner mitochondrial membrane to continue cardiolipin synthesis. Fourth, magnesium-dependent phosphatidate cytidylyltransferase catalyzes the conversion of PA into CDP-diacylglycerol. Fifth, CDP-diacylglycerol--glycerol-3-phosphate 3-phosphatidyltransferase synthesizes phosphatidylglycerophosphate (PGP). Sixth, phosphatidylglycerophosphatase and protein-tyrosine phosphatase dephosphorylates PGP to form phosphatidylglycerol (PG). Last, cardiolipin synthase catalyzes the synthesis of cardiolipin by transferring a phosphatidyl group from a second CDP-diacylglycerol to PG. It requires a divalent metal cation cofactor. Newly synthesized cardiolipins undergo remodeling, a process carried out by the enzyme tafazzin. A mutated tafazzin gene disrupts this post-synthetic remodeling and causes Barth syndrome (BTHS), an X-linked human disease (PMID: 16973164). BTHS patients seem to lack acyl specificity and consequently, many potential cardiolipin species can exist (PMID: 16226238).

## Reactions and transport
1. NADH + Dihydroxyacetone phosphate + Hydrogen Ion => NAD + Glycerol 3-phosphate; catalyst: Glycerol-3-phosphate dehydrogenase [NAD(+)], cytoplasmic (GPD1)
2. Anteisotridecanoyl-CoA + Glycerol 3-phosphate => Coenzyme A + LPA(a-13:0/0:0); catalyst: Glycerol-3-phosphate acyltransferase 1, mitochondrial (GPAM)
3. LPA(a-13:0/0:0) + Isotetradecanoyl-CoA => Coenzyme A + PA(a-13:0/i-14:0); catalyst: 1-acyl-sn-glycerol-3-phosphate acyltransferase epsilon (AGPAT5)
4. Cytidine triphosphate + PA(a-13:0/i-14:0) => CDP-DG(a-13:0/i-14:0) + Pyrophosphate; catalyst: Phosphatidate cytidylyltransferase 2 (CDS2); EC 2.7.7.41
5. CDP-DG(a-13:0/i-14:0) + Glycerol 3-phosphate => Cytidine monophosphate + PGP(a-13:0/i-14:0); catalyst: CDP-diacylglycerol--glycerol-3-phosphate 3-phosphatidyltransferase, mitochondrial (PGS1); EC 2.7.8.5
6. Water + PGP(a-13:0/i-14:0) => PG(a-13:0/i-14:0) + Phosphate; catalyst: Phosphatidylglycerophosphatase and protein-tyrosine phosphatase 1 (PTPMT1)
7. PG(a-13:0/i-14:0) + CDP-DG(a-25:0/a-21:0) => Cytidine monophosphate + CL(a-13:0/i-14:0/a-25:0/a-21:0); catalyst: Cardiolipin synthase (CRLS1)

## Linked pathways
Glycolysis via Dihydroxyacetone phosphate

## Proteins
Phosphatidate cytidylyltransferase 2 (CDS2, O95674); Cardiolipin synthase (CRLS1, Q9UJA2); CDP-diacylglycerol--glycerol-3-phosphate 3-phosphatidyltransferase, mitochondrial (PGS1, Q32NB8); Glycerol-3-phosphate acyltransferase 1, mitochondrial (GPAM, Q9HCL2); Glycerol-3-phosphate dehydrogenase [NAD(+)], cytoplasmic (GPD1, P21695); Phosphatidylglycerophosphatase and protein-tyrosine phosphatase 1 (PTPMT1, Q8WUK0); 1-acyl-sn-glycerol-3-phosphate acyltransferase epsilon (AGPAT5, Q9NUQ2)

## Metabolites
Anteisotridecanoyl-CoA; CDP-DG(a-13:0/i-14:0); CDP-DG(a-25:0/a-21:0); CL(a-13:0/i-14:0/a-25:0/a-21:0); Coenzyme A; Cytidine monophosphate; Cytidine triphosphate; Dihydroxyacetone phosphate; Glycerol 3-phosphate; Hydrogen Ion; Isotetradecanoyl-CoA; LPA(a-13:0/0:0); NAD; NADH; PA(a-13:0/i-14:0); PG(a-13:0/i-14:0); PGP(a-13:0/i-14:0); Phosphate; Pyrophosphate; Water

## References
PMID 16678169, PMID 21173190, PMID 22409430, PMID 18238778, PMID 16460752, PMID 24549054, PMID 7772607, PMID 14702039, PMID 17974005